Path2Models BMID000000142443: Arginine and proline metabolism
Organism: Francisella tularensis subsp. tularensis (strain NE061598)
24 reactions and 12 genes.
The model assigns no subsystems; reactions are grouped by the KEGG pathway of their KEGG reaction, so a group may be only a fragment of its pathway. Arrows are two-way because the pipeline did not curate directions.

1. L-Glutamate:ammonia ligase (ADP-forming) (MNXR32767_i), EC 6.3.1.2
   H(+) + L-glutamine zwitterion + ADP + phosphate <=> NH4(+) + ATP + L-glutamate  (intracellular)
   Genes: NE061598_01110 or NE061598_01105

2. L-Glutamate:NADP+ oxidoreductase (deaminating) (MNXR33333_i), EC 1.4.1.13, 1.4.1.2, 1.4.1.3, 1.4.1.4
   H2O + NADP(+) + L-glutamate <=> H(+) + NH4(+) + 2-oxoglutarate + NADPH  (intracellular)
   Genes: NE061598_02125 or NE061598_05080 or NE061598_06740

3. L-erythro-4-hydroxyglutamate:2-oxoglutarate aminotransferase (MNXR59766_i), EC 2.6.1.1, 2.6.1.23
   2-oxoglutarate + 4-hydroxy-L-glutamate(1-) <=> L-glutamate + D-4-hydroxy-2-oxoglutarate  (intracellular)
   Genes: NE061598_05080 or NE061598_06740

4. D-Aspartate:2-oxoglutarate aminotransferase (MNXR59767_i), EC 2.6.1.21
   4-hydroxy-L-glutamate(1-) + oxaloacetate <=> D-4-hydroxy-2-oxoglutarate + D-aspartate(1-)  (intracellular)
   Genes: NE061598_05080 or NE061598_06740

5. L-Glutamine amidohydrolase (MNXR32746_i), EC 1.4.1.13, 1.4.7.1, 3.5.1.2, 3.5.1.38, 4.3.3.6, 6.3.5.4, 6.3.5.5
   H2O + L-glutamine zwitterion <=> NH4(+) + L-glutamate  (intracellular)
   Genes: NE061598_01105 or NE061598_01110

6. (S)-1-pyrroline-5-carboxylate:NAD+ oxidoreductase (MNXR32068_i), EC 1.5.1.-, 1.5.1.12
   2 H2O + (S)-1-pyrroline-5-carboxylate + NAD(+) <=> H(+) + NADH(2-) + L-glutamate  (intracellular)
   Genes: NE061598_06650

7. (S)-1-pyrroline-5-carboxylate:NADP+ oxidoreductase (MNXR32829_i), EC 1.5.1.12
   2 H2O + (S)-1-pyrroline-5-carboxylate + NADP(+) <=> H(+) + NADPH + L-glutamate  (intracellular)
   Genes: NE061598_06650

8. L-Glutamate 5-semialdehyde:NAD+ oxidoreductase (MNXR32297_i), EC 1.5.1.12
   H2O + L-glutamic 5-semialdehyde zwitterion + NAD(+) <=> 2 H(+) + NADH(2-) + L-glutamate  (intracellular)
   Genes: NE061598_06650

9. L-glutamate:NAD+ oxidoreductase (deaminating) (MNXR32818_i), EC 1.4.1.2, 1.4.1.3, 1.4.1.4
   H2O + NAD(+) + L-glutamate <=> H(+) + NADH(2-) + NH4(+) + 2-oxoglutarate  (intracellular)
   Genes: NE061598_02125 or NE061598_05080 or NE061598_06740

10. L-Proline:NAD+ 5-oxidoreductase (MNXR4062_i), EC 1.5.1.2, 1.5.99.8
   H(+) + H(+) + NADH(2-) + (S)-1-pyrroline-5-carboxylate <=> L-proline + NAD(+)  (intracellular)
   Genes: NE061598_08750 or NE061598_06650

11. trans-4-Hydroxy-L-proline:NAD+ 5-oxidoreductase (MNXR3011_i), EC 1.5.1.12, 1.5.1.2
   H(+) + H(+) + NADH(2-) + 1-pyrroline-3-hydroxy-5-carboxylate <=> NAD(+) + trans-4-hydroxy-L-proline zwitterion  (intracellular)
   Genes: NE061598_08750

12. trans-4-Hydroxy-L-proline:NADP+ 5-oxidoreductase (MNXR3012_i), EC 1.5.1.12, 1.5.1.2
   H(+) + H(+) + NADPH + 1-pyrroline-3-hydroxy-5-carboxylate <=> NADP(+) + trans-4-hydroxy-L-proline zwitterion  (intracellular)
   Genes: NE061598_08750

13. trans-4-Hydroxy-L-proline:(acceptor) oxidoreductase (MNXR59472_i), EC 1.5.-.-, 1.5.1.12, 1.5.99.8
   H(+) + FADH2 + 1-pyrroline-3-hydroxy-5-carboxylate <=> trans-4-hydroxy-L-proline zwitterion + FAD  (intracellular)
   Genes: NE061598_08750

14. L-Proline:NADP+ 5-oxidoreductase (MNXR55820_i), EC 1.5.1.2
   2 H(+) + (S)-1-pyrroline-5-carboxylate + NADPH <=> L-proline + NADP(+)  (intracellular)
   Genes: NE061598_08750 or NE061598_06650

15. L-1-Pyrroline-3-hydroxy-5-carboxylate:NADP+ oxidoreductase (MNXR26535_i), EC 1.5.1.12
   2 H2O + NADP(+) + 1-pyrroline-3-hydroxy-5-carboxylate <=> H(+) + 4-hydroxy-L-glutamate(1-) + NADPH  (intracellular)
   Genes: NE061598_06650

16. L-1-Pyrroline-3-hydroxy-5-carboxylate:NAD+ oxidoreductase (MNXR26532_i), EC 1.5.1.-, 1.5.1.12
   2 H2O + NAD(+) + 1-pyrroline-3-hydroxy-5-carboxylate <=> H(+) + NADH(2-) + 4-hydroxy-L-glutamate(1-)  (intracellular)
   Genes: NE061598_06650

17. L-erythro-4-Hydroxyglutamate:NAD+ oxidoreductase (MNXR54919_i), EC 1.5.1.12, 1.5.99.8
   H2O + L-4-hydroxyglutamate semialdehyde + NAD(+) <=> 2 H(+) + NADH(2-) + 4-hydroxy-L-glutamate(1-)  (intracellular)
   Genes: NE061598_06650

18. L-proline:(acceptor) oxidoreductase (MNXR56693_i), EC 1.5.99.8
   H(+) + AH2 + (S)-1-pyrroline-5-carboxylate <=> L-proline + an oxidized electron acceptor  (intracellular)
   Genes: NE061598_06650 or NE061598_08750

19. Agmatine iminohydrolase (MNXR6639_i), EC 3.5.3.12
   H2O + agmatinium(2+) <=> N-carbamoylputrescinium(1+) + NH4(+)  (intracellular)
   Genes: NE061598_02420

20. N-Carbamoylputrescine amidohydrolase (MNXR6619_i), EC 3.5.1.53
   2 H(+) + N-carbamoylputrescinium(1+) + H2O <=> putrescine + CO(2) + NH4(+)  (intracellular)
   Genes: NE061598_02425

21. S-adenosyl-L-methionine carboxy-lyase [(5-deoxy-5-adenosyl)(3-aminopropyl)methylsulfonium-forming] (MNXR484_i), EC 4.1.1.50
   H(+) + S-adenosyl-L-methionine <=> CO(2) + S-adenosylmethioninaminium  (intracellular)
   Genes: NE061598_02400

22. S-adenosylmethioninamine:putrescine 3-aminopropyltransferase (MNXR4892_i), EC 2.5.1.16
   H(+) + spermidine(3+) + 5'-S-methyl-5'-thioadenosine <=> putrescine + S-adenosylmethioninaminium  (intracellular)
   Genes: NE061598_02405

23. S-adenosylmethioninamine:spermidine 3-aminopropyltransferase (MNXR4895_i), EC 2.5.1.16, 2.5.1.22
   H(+) + 5'-S-methyl-5'-thioadenosine + spermine(4+) <=> spermidine(3+) + S-adenosylmethioninaminium  (intracellular)
   Genes: NE061598_02405

24. L-arginine carboxy-lyase (agmatine-forming) (MNXR778_i), EC 4.1.1.19
   H(+) + L-argininium(1+) <=> CO(2) + agmatinium(2+)  (intracellular)
   Genes: NE061598_02410

Genes: NE061598_02125, NE061598_05080, NE061598_06740, NE061598_01110, NE061598_01105, NE061598_06650, NE061598_02405, NE061598_02400, NE061598_08750, NE061598_02410, NE061598_02420, NE061598_02425